Reactions with no subsystem in Mycobacterium saskatchewanense
Subsystem of 220927.3 (emmamglass/ProbioticsAndWomensHealth), a genome-scale metabolic model of Mycobacterium saskatchewanense. It holds 115 reactions and 247 genes.
Identifiers like mav:MAV_0708 are KEGG genes, often of other species, which seem to stand in for this genome's matching genes.

- 2 NADPH + 3 O2 + 2 Obtusifoliol => 2 H2O + 2 NADP + 2 Formate + 4 H+ + 2 delta8,14 -Sterol in the cytosol. Sterol Nadph Oxygen Oxidoreductase 14 Methyl Cleaving, encoded by mav:MAV_0708 or mah:MEALZ_0770 or gpb:HDN1F_11100 or mrm:A7982_00879 or sini:GT972_07865 or mca:MCA2711.
- 2 Lanosterol + 2 NADPH + 3 O2 => 2 4,4-Dimethyl-5alpha-cholesta-8,14,24-trien-3beta-ol + 2 H2O + 2 NADP + 2 Formate + 4 H+ in the cytosol. Lanosterol Nadph Oxygen Oxidoreductase 14 Methyl Cleaving, encoded by mav:MAV_0708 or mah:MEALZ_0770 or gpb:HDN1F_11100 or mrm:A7982_00879 or sini:GT972_07865 or mca:MCA2711.
- H2S2O3 + O-Acetyl-L-serine + trdrd <=> Acetate + Sulfite + L-Cysteine + trdox + H+ in the cytosol. O3-Acetyl-L-serine acetate-lyase (adding hydrogen sulfide) (EC 2.5.1.47, 2.5.1.49), encoded by mfj:MFLOJ_23020 or pfla:Pflav_073950 or mtc:MT3786 or mpa:MAP_2123.
- Citrate <=> Acetate + Oxaloacetate in the cytosol. Citrate Oxaloacetate-Lyase (Forming Acetate From The Pro-S Carboxymethyl Group Of Citrate) (EC 4.1.3.6), encoded by mhad:B586_16175 or mste:MSTE_02643 or mia:OCU_17620 or mmal:CKJ54_11515.
- 3 H2O + NADP + H2S <=> NADPH + 5 H+ + Sulfite in the cytosol. Hydrogen Sulfide Nadp Oxidoreductase, encoded by slau:SLA_6984 or gme:Gmet_3430 or mul:MUL_1474 or mpa:MAP_2104.
- L-Cysteine + O-Succinyl-L-homoserine => Cystathionine + Succinate + H+ in the cytosol. O-Succinylhomoserine (Thiol)-Lyase (EC 2.5.1.48), encoded by mhad:B586_06990.
- 0.5 L-Alanine + 0.25 L-Arginine + 0.5 L-Asparagine + 0.5 L-Aspartate + 0.05 L-Cysteine + 0.25 L-Glutamine + 0.5 L-Glutamate + 0.5 Glycine + 0.05 L-Histidine + 0.5 L-Isoleucine + 0.5 L-Leucine + 0.5 L-Lysine + 0.25 L-Methionine + 0.5 L-Phenylalanine + 0.25 L-Proline + 0.5 L-Serine + 0.5 L-Threonine + 0.05 L-Tryptophan + 0.25 L-Tyrosine + 0.5 L-Valine + H2O + 20 ATP => Protein biosynthesis + 20 ADP + 20 Phosphate in the cytosol. Protein biosynthesis, no gene assigned.
- 0.4 Protein biosynthesis + 0.15 RNA transcription + 0.05 DNA replication + 0.05 Lipid + 0.2 Cofactor Pool + 20 H2O + 20 ATP => Biomass + 20 ADP + 20 Phosphate in the cytosol. Biomass Reaction, no gene assigned.
- Monocarboxylic acid amide + H2O <=> Carboxylic acid + NH3 in the cytosol. Monocarboxylic acid amide amidohydrolase (EC 3.5.1.4), encoded by aori:SD37_05970 or amq:AMETH_5897 or vei:Veis_0353 or mit:OCO_35770 or mchi:AN480_07575 or fbt:D770_25305 or mid:MIP_02836 or amyc:CU254_33115 or lagg:B0E33_10030.
- L-methylmalonyl-CoA + Acyl-CoA + NADPH + 4 H+ <=> CO2 + Multi-methyl-branched acyl-CoA + H2O + NADP + CoA in the cytosol. Acyl-CoA:methylmalonyl-CoA C-acyltransferase (decarboxylating, oxoacyl- and enoyl-reducing) (EC 2.3.1.111), encoded by mmal:CKJ54_05970 or src:M271_05855 or mmi:MMAR_1767.
- Vitamin K + NADH + H+ <=> Reduced Vitamin K + NAD in the cytosol. NADH:(quinone-acceptor) oxidoreductase (EC 1.6.5.2), encoded by plul:FOB45_18665 or pts:CUJ90_28130 or mpa:MAP_3035 or muz:H4N58_00355 or emg:BBD33_11400 or taw:EI545_18620 or dat:HRM2_16600.
- Adenosine 3-5-bisphosphate + H2O => AMP + Phosphate in the cytosol. 3'(2'),5'-BISPHOSPHATE-NUCLEOTIDASE-RXN (EC 3.1.3.7), encoded by mid:MIP_03256 or bsd:BLASA_4083 or mfj:MFLOJ_58330 or dal:Dalk_2742 or kst:KSMBR1_2007 or mshg:MSG_01729 or rhw:BFN03_11390.
- Se-Adenosylselenohomocysteine + H2O <=> Selenohomocysteine + Adenosine in the cytosol. Se-Adenosylselenohomocysteine hydrolase (EC 3.3.1.1), encoded by mit:OCO_40700 or stl:stu0293.
- L-Serine + Selenohomocysteine <=> H2O + Selenocystathionine in the cytosol. L-Serine hydro-lyase (adding homocysteine) (EC 4.2.1.22), encoded by mit:OCO_11060.
- Dihydrolipoamide + NAD <=> Lipoamide + NADH + H+ in the cytosol. Dihydrolipoamide Dehydrogenase (EC 1.8.1.4), encoded by des:DSOUD_2790 or gvi:glr3029 or rru:Rru_A1878 or pag:PLES_30541 or nsr:NS506_03143 or cthm:CFE_2278 or mkn:MKAN_18225.
- Pyruvate + H+ + Lipoamide => CO2 + S-Acetyldihydrolipoamide in the cytosol. PYRUVATEDECARB-RXN (EC 1.2.4.1), encoded by rha:RHA1_ro00542 or mir:OCQ_20940 or mia:OCU_07270 or mkn:MKAN_04195 or mkn:MKAN_04190 or swi:Swit_0839.
- H+ + 3-Methyl-2-oxobutanoate + Lipoamide => S-(2-Methylpropionyl)-dihydrolipoamide + CO2 in the cytosol. 3-Methyl-2-Oxobutanoate:Lipoamide Oxidoreductase(Decarboxylating And Acceptor-2-Methylpropanoylating) (EC 1.2.4.4), encoded by sfc:Spiaf_2502 or mrh:MycrhN_0137 or sta:STHERM_c19760.
- 2-Oxo-3-methylvalerate + H+ + Lipoamide <=> S-(2-Methylbutanoyl)-dihydrolipoamide + CO2 in the cytosol. 2-oxoisovalerate dehydrogenase, putative / 3-methyl-2-oxobutanoate dehydrogenase, putative / branched-chain alpha-keto acid dehydrogenase E1 alpha subunit, putative (EC 1.2.4.4), encoded by sfc:Spiaf_2502 or mrh:MycrhN_0137 or sta:STHERM_c19760.
- N-Acyl-L-homoserine lactone + H2O <=> N-Acyl-L-homoserine + H+ in the cytosol. N-acyl-L-homoserine-lactone lactonohydrolase (EC 3.1.1.81), encoded by acij:JS278_01978 or msd:MYSTI_04124 or nsl:BOX37_32035.
- 2 GTP <=> cdiGMP + 2 PPi + 2 H+ in the cytosol. Pled (EC 2.7.7.65), encoded by mmet:MCMEM_0128 or scl:sce1764 or scl:sce8626 or din:Selin_1676 or mzi:HWN40_06070 or din:Selin_2550 or mtem:GCE86_29060 or cfus:CYFUS_004384 or amyy:YIM_28115 or fra:Francci3_2523 or gba:J421_2715 or nmv:NITMOv2_0315 or wma:WM2015_2827 or dti:Desti_0450.
- H2O + cdiGMP <=> 5'-Phosphoguanylyl(3'->5')guanosine + H+ in the cytosol. Phosphodiesterase (Misleading) (EC 3.1.4.52), encoded by sks:FCN78_13890.
- dTDPglucose <=> dTDP-galactose in the cytosol. dTDPglucose 4-epimerase (EC 5.1.3.2), encoded by siw:GH266_19865 or kfl:Kfla_2495 or myo:OEM_23400 or mes:Meso_0785 or sma:SAVERM_2239 or mgk:FSB76_29105 or halu:HUG12_21325 or hah:Halar_1616 or erf:FIU90_05980 or mli:MULP_03302 or mpa:MAP_2967c or mshg:MSG_00719 or rhw:BFN03_06410 or mpa:MAP_0430.
- 2-Propyn-1-al + H2O + NAD <=> Propynoate + NADH + 2 H+ in the cytosol. 2-Propyn-1-al:NAD+ oxidoreductase (EC 1.2.1.3), encoded by myo:OEM_06140 or mia:OCU_17300 or mit:OCO_12500 or mia:OCU_11780 or mav:MAV_5147 or src:M271_39495 or mit:OCO_48670 or bxe:Bxe_A3599 or sqz:FQU76_02815 or fal:FRAAL4114 or mgro:FZ046_07960 or mchi:AN480_05245 or mabl:MMASJCM_1031 or sld:T261_0279 or now:GBF35_42310 or rop:ROP_pROB01-04030 or bxe:Bxe_A0172.
- 2 S + Protein N6-(octanoyl)lysine + S-Adenosyl-L-methionine <=> L-Methionine + 5'-Deoxyadenosine + Protein N6-(lipoyl)lysine + H+ in the cytosol. Protein N6 Octanoyl Lysine Sulfur Sulfurtransferase, encoded by mchi:AN480_11480.
- (R)-3-Hydroxyacyl-CoA <=> trans-2-Enoyl-CoA + H2O in the cytosol. (3R)-3-hydroxyacyl-CoA hydro-lyase (EC 4.2.1.119), encoded by nmg:Nmag_3411 or pcay:FRD00_09620 or htu:Htur_2338 or naj:B1756_11370 or nas:GCU68_16465.
- FAD + (25S)-3alpha,7alpha,12alpha-Trihydroxy-5beta-cholestan-26-oyl-CoA <=> 3alpha,7alpha,12alpha-Trihydroxy-5beta-cholest-24-enoyl-CoA + FADH2 in the cytosol. R04592 (EC 1.3.99.-), encoded by mlb:MLBr02563 or mva:Mvan_2342 or mjl:Mjls_4688.
- 3alpha,7alpha-Dihydroxy-5beta-cholestanoyl-CoA + FAD <=> 3alpha,7alpha-Dihydroxy-5beta-cholest-24-enoyl-CoA + FADH2 in the cytosol. rxn03129 (EC 1.3.99.-), encoded by mlb:MLBr02563 or mva:Mvan_2342 or mjl:Mjls_4688.
- Methanol + H2O2 => Formaldehyde + 2 H2O in the cytosol. Methanol Hydrogen Peroxide Oxidoreductase (EC 1.11.1.21, 1.11.1.6, 1.11.1.7), encoded by mshg:MSG_00124 or nfa:NFA_27070 or mavi:RC58_10495 or mkn:MKAN_01265 or mshg:MSG_04711 or rsa:RSal33209_0845 or mfj:MFLOJ_13440.
- Citrate <=> Isocitrate in the cytosol. Aconitate Hydratase, Glyoxysome (EC 4.2.1.3), encoded by hyf:DTO96_101282 or mfj:MFLOJ_11140.
- H2O + NAD + UDP-glucose => UDPglucuronate + NADH + 4 H+ in the cytosol. Udp Glucose Nad 6 Oxidoreductase, encoded by mav:MAV_4092 or mpa:MAP_3825.
- Purine + Ribose 1-phosphate => Nebularine + Phosphate in the cytosol. Purine-Nucleoside:Phosphate Ribosyltransferase (EC 2.4.2.1), encoded by mid:MIP_06252.
- D-Mannose1-phosphate + ALPHA-D-GLUCOSE => (Glc)1 (Man)1 + Phosphate in the cytosol. 4-O-beta-D-mannopyranosyl-D-glucopyranose:phosphate alpha-D-mannosyltransferase (EC 2.4.1.281), encoded by pko:PKOR_09250.
- tRNA uridine + C15812 + ATP <=> tRNA containing s2U + C15811 + PPi + AMP in the cytosol. [enzyme]-S-sulfanylcysteine:tRNA-uridine sulfurtransferase(ATP-hydrolysing) (EC 2.8.1.4), encoded by mhad:B586_15775.
- NADH + H+ + Oxidized glutathione <=> NAD + 2 GSH in the cytosol. glutathione-disulfide reductase (EC 1.8.1.7), encoded by mzh:Mzhil_1631.
- CO2 + H+ + Succinyl-CoA + Reducedferredoxin <=> CoA + 2-Oxoglutarate + Oxidizedferredoxin in the cytosol. 2-oxoglutarate synthase (EC 1.2.7.3), encoded by mmal:CKJ54_07640 or mpa:MAP_2277c.
- 2 H+ + 2 Reducedferredoxin <=> 2 Oxidizedferredoxin + H2 in the cytosol. (FeFe)-hydrogenase (EC 1.12.7.2, 1.12.99.-), encoded by nth:Nther_0884 or acf:AciM339_1163 or cpo:COPRO5265_0933 or ctc:CTC_02417 or barc:AOA65_1722 or bih:BIP78_0246 or mif:Metin_0383 or atm:ANT_22050 or bana:BARAN1_0182.
- 7 H+ + Selenite + 6 Reducedferredoxin <=> 3 H2O + Selenide + 6 Oxidizedferredoxin in the cytosol. Hydrogen-sulfide:ferredoxin oxidoreductase (EC 1.8.7.1), encoded by mfj:MFLOJ_53160.
- Neurosporene + H2 => zeta-Carotene in the cytosol. Zeta Carotene Hydrogen Donor Oxygen Oxidoreductase, encoded by myn:MyAD_16130 or mmal:CKJ54_17600.
- 12 Reduced-ferredoxins + 40 H2O + 40 ATP + N2 <=> 12 Oxidized-ferredoxins + 40 ADP + 40 Phosphate + 2 NH3 + 26 H+ + 3 H2 in the cytosol. rxn41598_c (EC 1.18.6.2), no gene assigned.
- UDP-N-acetylglucosamine + [Protein]-L-serine <=> [Protein]-3-O-(N-acetyl-D-glucosaminyl)-L-serine + UDP in the cytosol. UDP-N-acetyl-D-glucosamine:protein-O-beta-N-acetyl-D-glucosaminyl transferase (EC 2.4.1.255), encoded by mdh:AYM39_17565.
- 3-Oxo-2-methylpropanoate + NAD + CoA <=> NADH + CO2 + Propionyl-CoA in the cytosol. 2-Methyl-3-oxopropanoate:NAD+ oxidoreductase (CoA-propanoylating) (EC 1.2.1.27), encoded by mshg:MSG_00966 or mgro:FZ046_17590 or msa:Mycsm_04247.
- Cyanoglycoside + H2O <=> Cyanohydrin + D-Glucose in the cytosol. Cyanoglycoside glucohydrolase (EC 3.2.1.21), encoded by noa:BKM31_32915 or now:GBF35_11770 or mfol:DXT68_14260 or lxy:O159_27230 or psei:GCE65_08370.
- NADH + FAD + H+ <=> NAD + FADH2 in the cytosol. Fadh2:Nad+ Oxidoreductase (EC 1.5.1.37), encoded by plul:FOB45_04645.
- Riboflavin + NADH + 2 H+ <=> Reduced riboflavin + NAD in the cytosol. Reduced-Riboflavin:Nad+ Oxidoreductase (EC 1.5.1.30, 1.5.1.41), encoded by plul:FOB45_04645.
- 4-Carboxy-4-hydroxy-2-oxoadipate <=> 4-Carboxy-2-oxo-3-hexenedioate + H2O in the cytosol. 4-Carboxy-4-hydroxy-2-oxoadipate hydro-lyase (EC 4.2.1.80), encoded by rav:AAT18_09395 or mshg:MSG_04521.
- N-Acetylmuramoyl-Ala + H2O <=> N-Acetyl-D-muramoate + L-Alanine in the cytosol. N-Acetylmuramoyl-Ala amidohydrolase (EC 3.5.1.28), encoded by mavi:RC58_09010 or roc:HF520_02550 or micg:GJV80_20440 or ban:BA_3698 or mao:MAP4_4467 or bcx:BCA_1108 or mit:OCO_03380.
- 2-Hydroxyethyl-ThPP + Pyruvate <=> (2S)-2-hydroxy-2-methyl-3-oxobutanoate + TPP in the cytosol. (S)-2-Acetolactate pyruvate-lyase (carboxylating) (EC 2.2.1.6), encoded by mfj:MFLOJ_41250 or mchi:AN480_14320 or mid:MIP_05485 or mpa:MAP_3037c or sho:SHJGH_1504 or mshg:MSG_00428 or myo:OEM_37350.
- 2-Oxobutyrate + 2-Hydroxyethyl-ThPP <=> 2-Aceto-2-hydroxybutanoate + TPP in the cytosol. (S)-2-Aceto-2-hydroxybutanoate pyruvate-lyase (carboxylating) (EC 2.2.1.6), encoded by mfj:MFLOJ_41250 or mchi:AN480_14320 or mid:MIP_05485 or mpa:MAP_3037c or sho:SHJGH_1504 or mshg:MSG_00428 or myo:OEM_37350.
- Pyruvate + 2-Hydroxyethyl-ThPP <=> TPP + ALCTT in the cytosol. 2-Acetolactate pyruvate-lyase (carboxylating) (EC 2.2.1.6), encoded by mfj:MFLOJ_41250 or mchi:AN480_14320 or mid:MIP_05485 or mpa:MAP_3037c or sho:SHJGH_1504 or mshg:MSG_00428 or myo:OEM_37350.
- 2-Dehydro-D-galactonate + NADP <=> 2,5-diketo-D-gluconate + NADPH + H+ in the cytosol. 2-dehydro-L-idonate:NADP+ 5-oxidoreductase (EC 1.1.1.274), encoded by mxe:MYXE_33670 or jaz:YQ44_04240 or mid:MIP_01582 or mpa:MAP_3007.
- Dehydroferreirin + NADPH + 2 H+ <=> Ferreirin + NADP in the cytosol. ferreirin:NADP+ oxidoreductase (EC 1.3.1.45), encoded by hdf:AArcSl_1469.
- H2O + L-methylmalonyl-CoA => CoA + H+ + Methylmalonate in the cytosol. rxn02425, encoded by led:BBK82_37830.
- NADP + 6-O-phosphonato-alpha-D-glucopyranose <=> NADPH + H+ + 6-phospho-D-glucono-1-5-lactone in the cytosol. Glucose 6-Phosphate Dehydrogenase (G6P-A) (EC 1.1.1.49), encoded by mpa:MAP_1176c or mchi:AN480_13445 or mit:OCO_11520.
- 1,3-Bisphospho-D-glycerate + H2O => Phosphate + H+ + 3-Phosphoglycerate in the cytosol. Acylphosphatase (EC 3.6.1.7), encoded by mit:OCO_36180 or pecq:AD017_30410.
- Protein serine + Dolichyl phosphate D-mannose <=> O-D-Mannosylprotein + H+ + Dolichyl phosphate in the cytosol. Dolichyl-phosphate-D-mannose:protein O-D-mannosyltransferase (EC 2.4.1.109), encoded by mao:MAP4_2917.
- beta-Carotene => Isorenieratene + 8 H+ in the cytosol. rxn07391, encoded by hoh:Hoch_2162 or mid:MIP_05621.
- tRNA with a 3' cytidine + CTP <=> tRNA with a 3' CC + PPi + H+ in the cytosol. CTP:tRNA cytidylyltransferase (EC 2.7.7.72), encoded by gfo:GFO_2283.
- tRNA with a 3' CC + ATP <=> tRNA with a 3' CCA end + PPi + H+ in the cytosol. ATP:tRNA adenylyltransferase (EC 2.7.7.72), encoded by gfo:GFO_2283.
- Acyl-[acyl-carrier protein] + NADP <=> trans-2,3-Dehydroacyl-[acyl-carrier protein] + NADPH + H+ in the cytosol. 1.3.1.10-RXN (EC 1.3.1.104, 1.3.1.39), encoded by lkm:EFP84_19320 or caba:SBC2_30110.
- Se-Methylselenocysteine + (5-L-Glutamyl)-peptide <=> 5-L-Glutamyl-Se-methylselenocysteine + Peptide in the cytosol. (5-L-Glutamyl)-Peptide:Se-Methylselenocysteine 5-Glutamyltransferase (EC 2.3.2.2), encoded by amd:AMED_0106 or mchi:AN480_03055.
- Leukotriene C4 + H2O <=> LTD4 + 2-Aminoglutaric acid in the cytosol. gamma-glutamyltranspeptidase family protein (EC 2.3.2.2), encoded by amd:AMED_0106 or mchi:AN480_03055.
- 2-Aminoglutaric acid + H+ + L-3-Cyanoalanine => gamma-Glutamyl-3-aminopropiononitrile + H2O + CO2 in the cytosol. Gamma Glutamyl Beta Aminopropiononitrile Amidohydrolase, encoded by amd:AMED_0106 or mchi:AN480_03055.
- 5beta-Cholestane-3alpha,7alpha,26-triol + NAD <=> NADH + H+ + 3alpha,7alpha-Dihydroxy-5beta-cholestan-26-al in the cytosol. rxn03282 (EC 1.1.1.1), encoded by efd:EFD32_0104 or rpb:RPB_1148 or bde:BDP_1109 or cgl:NCgl0219 or mpa:MAP_1613c or tvo:TVG1348694 or reh:H16_B0517.
- 3alpha,7alpha-Dihydroxy-5beta-cholestan-26-al + H2O + NAD <=> 3alpha,7alpha-Dihydroxy-5beta-cholestanate + NADH + 2 H+ in the cytosol. 3alpha,7alpha-Dihydroxy-5beta-cholestan-26-al:NAD+ oxidoreductase (EC 1.2.1.3), encoded by myo:OEM_06140 or mia:OCU_17300 or mit:OCO_12500 or mia:OCU_11780 or mav:MAV_5147 or src:M271_39495 or mit:OCO_48670 or bxe:Bxe_A3599 or sqz:FQU76_02815 or fal:FRAAL4114 or mgro:FZ046_07960 or mchi:AN480_05245 or mabl:MMASJCM_1031 or sld:T261_0279 or now:GBF35_42310 or rop:ROP_pROB01-04030 or bxe:Bxe_A0172.
- ATP + D-Fructose <=> ADP + H+ + D-fructose-6-phosphate in the cytosol. Fructokinase (EC 2.7.1.1, 2.7.1.4), encoded by micg:GJV80_01630 or mfj:MFLOJ_45170.
- O2 + L-Malate => H2O2 + Oxaloacetate in the cytosol. Malate Oxidase (EC 1.1.3.3), encoded by mpa:MAP_2921c.
- UDP-L-arabinofuranose <=> UDP-L-arabinose in the cytosol. Os03g0599800 protein (EC 5.4.99.30), encoded by mshg:MSG_04881.
- 3 Quinolinate + H+ + 5 PRPP => 13 CO + 6 PPi + 3 Nicotinate ribonucleotide in the cytosol. Nicotinate Nucleotide Pyrophosphate Phosphoribosyltransferase Carboxylating, encoded by mid:MIP_04478.
- NADP + Sorbitol <=> L-Sorbose + NADPH + H+ in the cytosol. D-glucitol:NADP+ oxidoreductase (EC 1.1.1.289), encoded by mit:OCO_26060.
- Starch <=> Dextrin in the cytosol. Alpha-Amylase, Amy3, Putative / 1,4-Alpha-D-Glucan Glucanohydrolase, Putative (EC 3.2.1.1), encoded by myo:OEM_50350.
- Plastoquinol-9 + 2 Oxidized plastocyanin <=> Plastoquinone A + 2 Reduced plastocyanin + 2 H+ in the cytosol. Plastoquinol:oxidized-plastocyanin oxidoreductase (EC 1.10.9.1), encoded by mfj:MFLOJ_25050.
- Plastoquinol-1 + 2 Oxidized plastocyanin <=> Plastoquinone-1 + 2 H+ + 2 Reduced plastocyanin in the cytosol. Plastoquinol:oxidized-plastocyanin oxidoreductase (EC 1.10.9.1), encoded by mfj:MFLOJ_25050.
- NADPH + 5 H+ + Geranylgeranyl diphosphate <=> NADP + Phytyl diphosphate in the cytosol. Geranylgeranyl Reductase, encoded by amv:ACMV_18910.
- 8'-Apo-beta-caroten-8'-al + O2 => (2E,4E,6E)-2,6-Dimethylocta-2,4,6-trienedial + Retinal in the cytosol. All-Trans-8'-Apo-Beta-Carotenal:Oxygen 15,15'-Oxidoreductase (Bond-Cleaving) (EC 1.13.11.75, 1.14.99.41), encoded by ctm:Cabther_A0202 or mpro:BJP34_10885.
- NAD + 4-(Phosphonooxy)-threonine => NADH + CO2 + 3-Amino-2-oxopropyl phosphate in the cytosol. 4-(phosphonooxy)threonine:NAD oxidoreductase (EC 1.1.1.262), encoded by rhj:HZY79_12550.
- 2-Inosose => D-2,3-Diketo 4-deoxy-epi-inositol + H2O in the cytosol. R05659, encoded by atu:Atu5434.
- H2O + 2 NAD + L-Histidinol <=> 2 NADH + 3 H+ + L-Histidine in the cytosol. Histidinol dehydrogenase (EC 1.1.1.23), encoded by mmal:CKJ54_13875.
- 14 Farnesylfarnesylgeraniol + 37 1-4-Dihydroxy-2-naphthoate <=> 27 CO2 + 14 PPi + 135 H+ + 47 2dmmq7 in the cytosol. R05617_c, encoded by mmal:CKJ54_21425.
- H2O + ATP + Selenomethionine <=> Se-Adenosylselenomethionine + Phosphate + PPi + H+ in the cytosol. Atp:L-Selenomethione S-Adenosyltransferase (EC 2.5.1.6), encoded by mpa:MAP_1126.
- ATP + N-Acetyl-beta-D-glucosamine <=> 2-acetamido-2-deoxy-1-O-phosphonato-alpha-D-glucopyranose + ADP + H+ in the cytosol. ATP:N-acetyl-D-glucosamine 1-phosphotransferase (EC 2.7.1.162), encoded by mro:MROS_1678.
- 7,8-Dihydrobiopterin + NADP <=> Sepiapterin + NADPH + H+ in the cytosol. 7,8-Dihydrobiopterin:NADP+ oxidoreductase (EC 1.1.1.153), encoded by noa:BKM31_30545.
- 4a-Hydroxytetrahydrobiopterin <=> Dihydrobiopterin + H2O in the cytosol. 4a-hydroxytetrahydrobiopterin hydro-lyase (EC 4.2.1.96), encoded by mav:MAV_1299.
- 2 K+ [extracellular] + 3 Na+ [extracellular] + H2O [extracellular] + ATP [cytosol] <=> 2 K+ [cytosol] + 3 Na+ [cytosol] + ADP [cytosol] + Phosphate [cytosol] + H+ [cytosol]. Sodium Pump (EC 3.6.3.9, 7.2.2.l), no gene assigned.
- 0.5 CTP + 0.5 UTP + 2 ATP + 0.5 GTP + H2O => RNA transcription + 2 ADP + 2 Phosphate + PPi in the cytosol. RNA transcription, no gene assigned.
- 1,2-Diacyl-sn-glycerol ditetradecanoyl + ATP <=> ADP + 1,2-ditetradecanoyl-sn-glycerol 3-phosphate in the cytosol. diacylglycerol kinase (n-C14:0) (EC 2.7.1.107), no gene assigned.
- 1,2-ditetradecanoyl-sn-glycerol 3-phosphate + CTP <=> PPi + H+ + CDP-1,2-ditetradecanoylglycerol in the cytosol. CDP-diacylglycerol synthetase (n-C14:0) (EC 2.7.7.41), no gene assigned.
- CDP-1,2-ditetradecanoylglycerol + Glycerol-3-phosphate <=> Phosphatidylglycerophosphate ditetradecanoyl + CMP in the cytosol. Phosphatidylglycerol synthase (n-C14:0) (EC 2.7.8.5), no gene assigned.
- 0.005 Phosphatidylglycerophosphate dihexadecanoyl + 0.005 Phosphatidylglycerophosphate ditetradecanoyl + 0.005 Phosphatidylglycerol dioctadecanoyl + 0.005 Diglucosyl-1,2 dipalmitoylglycerol + 0.005 Diglucosyl-1,2 dimyristoylglycerol + 0.005 Monoglucosyl-1,2 dipalmitoylglycerol + 0.005 Monoglucosyl-1,2 dimyristoylglycerol => Lipid in the cytosol. Lipid composition, no gene assigned.
- 1-tetradecanoyl-sn-glycerol 3-phosphate + H+ + Myristoyl-CoA <=> CoA + 1,2-ditetradecanoyl-sn-glycerol 3-phosphate in the cytosol. myristoyl-1-acylglycerol-3-phosphate O-acyltransferase (EC 2.3.1.51), no gene assigned.
- ATP + H2CO3 + AIR => ADP + Phosphate + H+ + 5'-Phosphoribosyl-4-carboxy-5-aminoimidazole in the cytosol. NCAIR synthetase and NCAIR mutase, no gene assigned.
- dATP + 0.5 dCTP + TTP + 0.5 dGTP + 4 ATP + H2O => DNA replication + 4 ADP + 4 Phosphate + PPi in the cytosol. DNA replication, no gene assigned.
- 7 H2O + ATP + 7 NAD + 8 CoA + Palmitate + 7 Ubiquinone-8 <=> 7 Ubiquinol-8 + 7 NADH + PPi + AMP + 8 Acetyl-CoA + 8 H+ in the cytosol. Fatty acid oxidation (hexadecanoate:ubiquinone), no gene assigned.
- Acetyl-CoA + Carboxybiotin-carboxyl-carrier protein <=> Malonyl-CoA + Holo-[carboxylase] in the cytosol. Acetyl-Coa Carboxylase (Biotin-Dependent) (EC 6.4.1.2), encoded by lfr:LC40_0226 or rhj:HZY79_02435 or mfj:MFLOJ_00440.
- ATP + H2CO3 + Holo-[carboxylase] <=> Carboxybiotin-carboxyl-carrier protein + ADP + Phosphate + H+ in the cytosol. biotin carboxylase (EC 6.3.4.14), encoded by esj:SJ05684_b54500 or mkn:MKAN_21020 or mmm:W7S_07365.
- L-2-Amino-4-(hydroxymethylphosphinyl)butanoate + Acetyl-CoA <=> N-Acetylphinothricin + CoA + H+ in the cytosol. acetyl-CoA:phosphinothricin N-acetyltransferase (EC 2.3.1.183), encoded by sxi:SXIM_43020.
- 0.005 Mn2+ + 0.005 Ca2+ + 0.005 BIOT + 0.005 PAN + 0.005 Pyridoxol + 0.005 Folate + 0.005 Nicotinamide + 0.005 ABEE + 0.005 Riboflavin + 0.005 Thiamin + 0.005 Co2+ + 0.005 Mg + 0.005 Na+ + 0.005 Fe2+ + 0.005 K+ + 0.005 Cl- + 0.005 Acetyl-CoA + 0.0005 CoA + 0.0005 FAD + 0.005 NAD + 0.005 NADH + 0.005 NADP + 0.005 NADPH + 0.005 ATP + 0.005 ADP + 0.5 Phosphate + 0.005 PPi + 0.005 GTP + 0.005 GDP => Cofactor Pool in the cytosol. Cofactor Pool, no gene assigned.
- 8 H2O + ATP + 8 NAD + 9 CoA + ocdca + 8 Ubiquinone-8 <=> 8 NADH + PPi + AMP + 9 Acetyl-CoA + 9 H+ + 8 Ubiquinol-8 in the cytosol. Fatty acid oxidation (octadecanoate:ubiquinone), no gene assigned.
- CDP-1,2-dihexadecanoylglycerol + H2O <=> 1,2-dihexadecanoyl-sn-glycerol 3-phosphate + CMP + H+ in the cytosol. CDP-Diacylglycerol pyrophostatase (n-C16:0) (EC 3.6.1.26), no gene assigned.
- Palmitoyl-CoA + 1-hexadecanoyl-sn-glycerol 3-phosphate <=> CoA + 1,2-dihexadecanoyl-sn-glycerol 3-phosphate in the cytosol. palmitoyl-1-acylglycerol-3-phosphate O-acyltransferase (EC 2.3.1.51), no gene assigned.
- ATP + 1,2-Diacyl-sn-glycerol dihexadecanoyl <=> ADP + 1,2-dihexadecanoyl-sn-glycerol 3-phosphate in the cytosol. diacylglycerol kinase (n-C16:0) (EC 2.7.1.107), no gene assigned.
- 1,2-Diacyl-sn-glycerol dihexadecanoyl + UDP-glucose <=> UDP + Monoglucosyl-1,2 dipalmitoylglycerol in the cytosol. palmitoyl-UDP-glucosyltransferase (monoglucosyl), no gene assigned.
- Monoglucosyl-1,2 dipalmitoylglycerol + UDP-glucose <=> Diglucosyl-1,2 dipalmitoylglycerol + UDP in the cytosol. palmitoyl-UDP-glucosyltransferase (diglucosyl), no gene assigned.
- UDP-glucose + 1,2-Diacyl-sn-glycerol ditetradecanoyl <=> UDP + Monoglucosyl-1,2 dimyristoylglycerol in the cytosol. myristoyl-UDP-glucosyltransferase (monoglucosyl), no gene assigned.
- Monoglucosyl-1,2 dimyristoylglycerol + UDP-glucose <=> Diglucosyl-1,2 dimyristoylglycerol + UDP in the cytosol. myristoyl-UDP-glucosyltransferase (diglucosyl), no gene assigned.
- 2 Cytochrome c3+ + Selenite + AMP <=> 2 Cytochrome c2+ + Adenylylselenate in the cytosol. AMP,sulfite:(acceptor) oxidoreductase (EC 1.8.99.2), encoded by deo:CAY53_05540 or hals:D7D81_17750.
- H2O + Nitrite + 2 Cytochrome c3+ <=> Nitrate + 3 H+ + 2 Cytochrome c2+ in the cytosol. Nitrite:(acceptor) oxidoreductase (EC 1.7.99.4), encoded by gob:Gobs_3054 or trb:HB776_14780 or afi:Acife_2078.
- O2 + 4 H+ + 4 Cytochrome c2+ <=> 2 H2O + 4 Cytochrome c3+ in the cytosol. Cytochrome C Oxidase (EC 1.7.2.1, 1.9.3.1), encoded by mmal:CKJ54_10060 or mmi:MMAR_3296 or mfj:MFLOJ_18020 or cqf:GBG65_17490 or mul:MUL_3550.
- ATP + Adenylylselenate <=> 3'-Phosphoadenylylselenate + ADP + H+ in the cytosol. ATP:adenylylsulfate 3'-phosphotransferase (EC 2.7.1.25), encoded by mfj:MFLOJ_48430 or srt:Srot_2684 or azz:DEW08_13305 or nde:NIDE0411 or mav:MAV_1437 or dex:HWD60_19045 or aol:S58_11700 or gak:X907_0578.
- 2 Phosphatidylglycerol dioctadecanoyl <=> cardiolipin tetraoctadecanoyl + Glycerol in the cytosol. cardiolipin synthase (periplasmic, n-C18:0), no gene assigned.
- cardiolipin tetraoctadecanoyl + H2O <=> 1,2-dioctadecanoyl-sn-glycerol 3-phosphate + Phosphatidylglycerol dioctadecanoyl in the cytosol. cardiolipin hydrolase (periplasm, n-C18:0), no gene assigned.
- H2O + 1,2-dioctadecanoyl-sn-glycerol 3-phosphate <=> H+ + ocdca + 2-octadecanoyl-sn-glycerol 3-phosphate in the cytosol. Phospholipase A1 (phosphatidate, n-C18:0) (periplasm) (EC 3.1.1.32), no gene assigned.
- 2-octadecanoyl-sn-glycerol 3-phosphate + H2O <=> ocdca + 2 H+ + Glycerol-3-phosphate in the cytosol. Lysophospholipase L2 (2-acylglycerophosphotidate, n-C18:0) (EC 3.1.1.5), no gene assigned.
- H+ + Glycerol-3-phosphate + Palmitoyl-CoA <=> 1-hexadecanoyl-sn-glycerol 3-phosphate + CoA in the cytosol. Glycerol-3-Phosphate: Acyl-Coa Acyltransferase (16:0) (EC 2.3.1.15), no gene assigned.
- Glycerol-3-phosphate + Myristoyl-CoA <=> CoA + 1-tetradecanoyl-sn-glycerol 3-phosphate in the cytosol. myristoyl-glycerol-3-phosphate O-acyltransferase (EC 2.3.1.15), no gene assigned.
- Glycerol-3-phosphate + CDP-1,2-dihexadecanoylglycerol <=> CMP + Phosphatidylglycerophosphate dihexadecanoyl in the cytosol. Phosphatidylglycerol synthase (n-C16:0) (EC 2.7.8.5), no gene assigned.